Transport, extracellular in an organism or community that the file does not name
Subsystem of SRR9220141.asm1 (Gibbons-Lab/2021_microbiome_course_data), a genome-scale metabolic model of an organism or community that the file does not name. It holds 54 reactions and 54 genes.
The model file names no subsystems; reactions are grouped by the subsystem or pathway that their identifiers have in BiGG, VMH, KEGG or MetaCyc, so a group may be only a fragment of its pathway.

reaction | equation | compartment | EC | gene rule | PMID
L arabinitol transport via passive diffusion | L Arabinitol [extracellular space] <=> L Arabinitol [cytosol] | several | - | - | -
4 aminobutyrate reversible transport in via proton symport | 4-Aminobutanoate [extracellular space] + H+ [extracellular space] => 4-Aminobutanoate [cytosol] + H+ [cytosol] | several | - | k141_8_46 | -
Acetaldehyde reversible transport | Acetaldehyde [extracellular space] <=> Acetaldehyde [cytosol] | several | - | none (spontaneous) | -
N-acetyl-D-mannosamine transport via PTS | N-Acetyl-D-mannosamine [extracellular space] + Phosphoenolpyruvate [cytosol] => N-Acetyl-D-mannosamine 6-phosphate [cytosol] + Pyruvate [cytosol] | several | - | k141_8_5 or (k141_96_53 and k141_96_54) | -
N-acetylneuraminate proton symport | N-Acetylneuraminate [extracellular space] + H+ [extracellular space] => N-Acetylneuraminate [cytosol] + H+ [cytosol] | several | - | k141_42_128 | -
L alanine reversible transport via proton symport | L-Alanine [extracellular space] + H+ [extracellular space] => L-Alanine [cytosol] + H+ [cytosol] | several | - | k141_71_19 | -
Alanine-Sodium symporter | L-Alanine [extracellular space] + Sodium [extracellular space] => L-Alanine [cytosol] + Sodium [cytosol] | several | - | k141_148_68 or k141_71_19 | -
L arganine reversible transport via proton symport | L-Arginine [extracellular space] + H+ [extracellular space] => L-Arginine [cytosol] + H+ [cytosol] | several | - | k141_148_68 | -
ARGtiDF | L-Arginine [extracellular space] <=> L-Arginine [cytosol] | several | - | k141_148_68 | -
Benzoate transport (diffusion) | Benzoate [extracellular space] <=> Benzoate [cytosol] | several | - | none (spontaneous) | -
CAATPS | ATP [cytosol] + 2 Calcium [cytosol] + H2O [cytosol] => ADP [cytosol] + 2 Calcium [extracellular space] + H+ [extracellular space] + Phosphate [cytosol] | several | - | k141_42_102 | -
Citrate reversible transport via symport | Citrate [extracellular space] + H+ [extracellular space] => Citrate [cytosol] + H+ [cytosol] | several | - | k141_128_68 or k141_50_36 | -
Citrate transport via sodium symport | Citrate [extracellular space] + Sodium [extracellular space] => Citrate [cytosol] + Sodium [cytosol] | several | - | k141_128_68 | -
CO2 transporter via diffusion | CO2 [extracellular space] <=> CO2 [cytosol] | several | - | k141_25_67 (can also be spontaneous) | -
L cysteine reversible transport via proton symport | L-Cysteine [extracellular space] + H+ [extracellular space] => L-Cysteine [cytosol] + H+ [cytosol] | several | - | k141_140_35 | -
Cytidine transport in via sodium symport | Cytidine [extracellular space] + Sodium [extracellular space] => Cytidine [cytosol] + Sodium [cytosol] | several | - | k141_124_32 | -
Deoxyadenosine transport in via proton symport | Deoxyadenosine [extracellular space] + H+ [extracellular space] => Deoxyadenosine [cytosol] + H+ [cytosol] | several | - | k141_124_32 | -
Deoxycytidine transport in via proton symport | Deoxycytidine [extracellular space] + H+ [extracellular space] => Deoxycytidine [cytosol] + H+ [cytosol] | several | - | k141_124_32 | -
Deoxyguanosine transport in via proton symport | Deoxyguanosine [extracellular space] + H+ [extracellular space] => Deoxyguanosine [cytosol] + H+ [cytosol] | several | - | k141_124_32 | -
Deoxyinosine transport in via proton symport | Deoxyinosine [extracellular space] + H+ [extracellular space] => Deoxyinosine [cytosol] + H+ [cytosol] | several | - | k141_124_32 | -
Deoxyribose transport via ABC system | ATP [cytosol] + Deoxyribose [extracellular space] + H2O [cytosol] => ADP [cytosol] + Deoxyribose [cytosol] + H+ [cytosol] + Phosphate [cytosol] | several | - | k141_148_44 or (k141_148_44 and k141_182_19 and k141_42_129) | -
Deoxyuridine transport in via proton symport | Deoxyuridine [extracellular space] + H+ [extracellular space] => Deoxyuridine [cytosol] + H+ [cytosol] | several | - | k141_124_32 | -
Ethanolamine transport via diffusion  extracellular | Ethanolamine [extracellular space] <=> Ethanolamine [cytosol] | several | - | - | -
Iron  II  transport | Fe2+ [extracellular space] => Fe2+ [cytosol] | several | - | k141_122_41 or k141_163_21 or k141_25_52 or k141_25_57 or k141_25_58 or k141_49_43 | -
Formate transport via diffusion | Formate [cytosol] => Formate [extracellular space] | several | - | k141_146_70 | -
Fructose transport via PEP:Pyr PTS (f6p generating) | D-Fructose [extracellular space] + Phosphoenolpyruvate [cytosol] => D-Fructose 6-phosphate [cytosol] + Pyruvate [cytosol] | several | - | k141_29_15 or (k141_122_25 and k141_29_15) or (k141_163_8 and k141_163_9) or (k141_28_4 and k141_28_5) or (k141_122_25 and k141_122_27 and k141_20_9) or (k141_153_8 and k141_20_10 and k141_20_9) or (k141_20_10 and k141_20_8 and k141_20_9) or (k141_153_7 and k141_153_8 and k141_20_10 and k141_20_9) | -
Glyceraldehyde facilitated diffusion | D-Glyceraldehyde [extracellular space] <=> D-Glyceraldehyde [cytosol] | several | - | k141_103_76 or k141_25_67 | -
Glycerol transport via channel | Glycerol [cytosol] <=> Glycerol [extracellular space] | several | - | k141_103_76 or k141_146_61 or k141_25_67 | -
Glycine reversible transport via proton symport | Glycine [extracellular space] + H+ [extracellular space] => Glycine [cytosol] + H+ [cytosol] | several | - | k141_6_16 or k141_71_19 | -
Guanine reversible transport via proton symport | Guanine [extracellular space] + H+ [extracellular space] => Guanine [cytosol] + H+ [cytosol] | several | - | k141_160_11 or k141_34_6 | -
H2O transport via diffusion | H2O [extracellular space] <=> H2O [cytosol] | several | - | k141_103_76 or k141_25_67 (can also be spontaneous) | -
Hypoxanthine reversible transport via proton symport | H+ [extracellular space] + Hypoxanthine [extracellular space] => H+ [cytosol] + Hypoxanthine [cytosol] | several | - | k141_160_11 or k141_34_6 | -
Potassium reversible transport  via proton symport | H+ [extracellular space] + Potassium [extracellular space] => H+ [cytosol] + Potassium [cytosol] | several | - | k141_128_33 or (k141_128_33 and k141_60_6) or (k141_148_28 and k141_60_6) | -
LYStiDF | L-Lysine [extracellular space] <=> L-Lysine [cytosol] | several | - | k141_148_68 | -
Maltotetraose transport via ABC system | ATP [cytosol] + H2O [cytosol] + Maltotetraose [extracellular space] => ADP [cytosol] + H+ [cytosol] + Maltotetraose [cytosol] + Phosphate [cytosol] | several | 3.6.3 | k141_42_20 | -
Maltose transport in via proton symport | H+ [extracellular space] + Maltose [extracellular space] => H+ [cytosol] + Maltose [cytosol] | several | - | k141_42_128 | -
D mannose transport in via proton symport | H+ [extracellular space] + D-Mannose [extracellular space] => H+ [cytosol] + D-Mannose [cytosol] | several | - | k141_42_128 | -
Sodium proton antiporter  HNA is 11 | H+ [extracellular space] + Sodium [cytosol] => H+ [cytosol] + Sodium [extracellular space] | several | - | k141_124_60 or k141_42_66 or k141_8_45 | -
Ammonia reversible transport | Ammonium [extracellular space] <=> Ammonium [cytosol] | several | - | k141_103_76 | -
NO transport (diffusion) | Nitric oxide [extracellular space] <=> Nitric oxide [cytosol] | several | - | - | -
Octadecenoate  n C181  transport in via uniport | Octadecenoate (n-C18:1) [extracellular space] <=> Octadecenoate (n-C18:1) [cytosol] | several | - | - | -
Phenylacetaldehyde transport  extracellular | Phenylacetaldehyde [cytosol] <=> Phenylacetaldehyde [extracellular space] | several | - | - | -
Heme transport | Protoheme [extracellular space] <=> Protoheme [cytosol] | several | - | k141_124_62 | -
L proline reversible transport via proton symport | H+ [extracellular space] + L-Proline [extracellular space] => H+ [cytosol] + L-Proline [cytosol] | several | - | k141_71_19 | -
Spermidine transport in via proton antiport | H+ [extracellular space] + Spermidine [cytosol] => H+ [cytosol] + Spermidine [extracellular space] | several | - | k141_180_16 | -
Succinate transport via proton symport | H+ [extracellular space] + Succinate [extracellular space] => H+ [cytosol] + Succinate [cytosol] | several | - | k141_140_35 | -
Sucrose transport in via proton symport | H+ [extracellular space] + Sucrose [extracellular space] => H+ [cytosol] + Sucrose [cytosol] | several | - | k141_42_128 | -
Thymidine transport in via sodium symport | Sodium [extracellular space] + Thymidine [extracellular space] => Sodium [cytosol] + Thymidine [cytosol] | several | - | k141_124_32 | -
Uracil transport via facilated diffusion | Uracil [extracellular space] <=> Uracil [cytosol] | several | - | k141_49_53 | -
Urea transport via facilitate diffusion | Urea [extracellular space] <=> Urea [cytosol] | several | - | k141_103_76 or k141_25_67 | -
Uridine transport in via proton symport | H+ [extracellular space] + Uridine [extracellular space] => H+ [cytosol] + Uridine [cytosol] | several | - | k141_124_32 | -
D xylose reversible transport | D-Xylose [extracellular space] <=> D-Xylose [cytosol] | several | - | k141_122_25 and k141_127_7 and k141_127_8 and k141_127_9 | -
Ornithine transport via diffusion | Ornithine [extracellular space] <=> Ornithine [cytosol] | several | - | k141_148_68 | -
Putrescine/ornithine antiporter | Ornithine [cytosol] + Putrescine [extracellular space] <=> Ornithine [extracellular space] + Putrescine [cytosol] | several | - | k141_49_33 | -

Genes: k141_8_46, k141_8_5, k141_96_53, k141_96_54, k141_42_128, k141_71_19, k141_148_68, k141_42_102, k141_128_68, k141_50_36, k141_25_67, k141_140_35, k141_124_32, k141_148_44, k141_182_19, k141_42_129, k141_122_41, k141_163_21, k141_25_52, k141_25_57, k141_25_58, k141_49_43, k141_146_70, k141_29_15, k141_122_25, k141_163_8, k141_163_9, k141_28_4, k141_28_5, k141_122_27, k141_20_9, k141_153_8, k141_20_10, k141_20_8, k141_153_7, k141_103_76, k141_146_61, k141_6_16, k141_160_11, k141_34_6, k141_128_33, k141_60_6, k141_148_28, k141_42_20, k141_124_60, k141_42_66, k141_8_45, k141_124_62, k141_49_33, k141_180_16, k141_49_53, k141_127_7, k141_127_8, k141_127_9